Arginine and proline metabolism in an organism or community that the file does not name
Subsystem of unknown_taxon_SEED_model (freiburgermsu/CommScores), a genome-scale metabolic model of an organism or community that the file does not name. It holds 36 reactions and 91 genes.
The model file names no subsystems; reactions are grouped by the subsystem or pathway that their identifiers have in BiGG, VMH, KEGG or MetaCyc, so a group may be only a fragment of its pathway.

1. L-Arginine iminohydrolase, EC 3.5.3.6
   H2O + L-Arginine -> NH3 + Citrulline  (cytosol)
   Genes: BI_S3_assembly.RAST.CDS.432 or BI_S3_assembly.RAST.CDS.432_mRNA

2. N-acetyl-L-citrulline amidohydrolase, EC 3.5.1.16
   H2O + N-Acetyl-L-citrulline <-> Acetate + Citrulline  (cytosol)
   Genes: BI_S3_assembly.RAST.CDS.4003 or BI_S3_assembly.RAST.CDS.4003_mRNA

3. N2-Acetyl-L-ornithine amidohydrolase, EC 3.5.1.14, 3.5.1.16
   H2O + N-Acetylornithine <-> Acetate + Ornithine  (cytosol)
   Genes: BI_S3_assembly.RAST.CDS.4003 or BI_S3_assembly.RAST.CDS.4003_mRNA

4. L ornithine carboxy lyase putrescine forming, EC 4.1.1.17
   Ornithine + H+ -> CO2 + Putrescine  (cytosol)
   Genes: BI_S3_assembly.RAST.CDS.2230 or BI_S3_assembly.RAST.CDS.2230_mRNA or BI_S3_assembly.RAST.CDS.427 or BI_S3_assembly.RAST.CDS.427_mRNA

5. acetyl CoA putrescine N acetyltransferase, EC 2.3.1.57
   Acetyl-CoA + Putrescine -> CoA + H+ + N-Acetylputrescine  (cytosol)
   Genes: BI_S3_assembly.RAST.CDS.1029 or BI_S3_assembly.RAST.CDS.1029_mRNA

6. putrescine:2-oxoglutarate aminotransferase, EC 2.6.1.29, 2.6.1.82
   2-Oxoglutarate + Putrescine <-> L-Glutamate + 4-Aminobutanal  (cytosol)
   Genes: BI_S3_assembly.RAST.CDS.2081 or BI_S3_assembly.RAST.CDS.2081_mRNA

7. N2-succinyl-L-ornithine:2-oxoglutarate 5-aminotransferase, EC 2.6.1.13, 2.6.1.81
   2-Oxoglutarate + N2-Succinyl-L-ornithine <-> L-Glutamate + N-Succinyl-L-glutamate 5-semialdehyde  (cytosol)
   Genes: BI_S3_assembly.RAST.CDS.2793 or BI_S3_assembly.RAST.CDS.2793_mRNA

8. ATP:L-glutamate 5-phosphotransferase, EC 2.7.2.11
   ATP + L-Glutamate -> ADP + L-Glutamyl 5-phosphate  (cytosol)
   Genes: BI_S3_assembly.RAST.CDS.4148

9. L glutamate 5 semialdehyde NADP plus 5 oxidoreductase phosphorylating, EC 1.2.1.41
   NADPH + H+ + L-Glutamyl 5-phosphate -> NADP + Phosphate + L-Glutamate5-semialdehyde  (cytosol)
   Genes: BI_S3_assembly.RAST.CDS.4147 or BI_S3_assembly.RAST.CDS.4147_mRNA

10. L-Glutamate 5-semialdehyde:NAD+ oxidoreductase, EC 1.2.1.88, 1.5.1.12
   H2O + NAD + L-Glutamate5-semialdehyde -> NADH + L-Glutamate + 2 H+  (cytosol)
   Genes: BI_S3_assembly.RAST.CDS.791

11. Acetyl-CoA:L-glutamate N-acetyltransferase, EC 2.3.1.1
   Acetyl-CoA + L-Glutamate -> CoA + H+ + N-Acetyl-L-glutamate  (cytosol)
   Genes: (BI_S3_assembly.RAST.CDS.3359 or BI_S3_assembly.RAST.CDS.3359_mRNA) or (BI_S3_assembly.RAST.CDS.1290 or BI_S3_assembly.RAST.CDS.1290_mRNA or BI_S3_assembly.RAST.CDS.2073 or BI_S3_assembly.RAST.CDS.2073_mRNA or BI_S3_assembly.RAST.CDS.2431 or BI_S3_assembly.RAST.CDS.2431_mRNA or BI_S3_assembly.RAST.CDS.2446 or BI_S3_assembly.RAST.CDS.2446_mRNA or BI_S3_assembly.RAST.CDS.2452 or BI_S3_assembly.RAST.CDS.2452_mRNA or BI_S3_assembly.RAST.CDS.3019 or BI_S3_assembly.RAST.CDS.3019_mRNA or BI_S3_assembly.RAST.CDS.312 or BI_S3_assembly.RAST.CDS.312_mRNA or BI_S3_assembly.RAST.CDS.3338 or BI_S3_assembly.RAST.CDS.3338_mRNA or BI_S3_assembly.RAST.CDS.4327 or BI_S3_assembly.RAST.CDS.4327_mRNA or BI_S3_assembly.RAST.CDS.978 or BI_S3_assembly.RAST.CDS.978_mRNA or BI_S3_assembly.RAST.CDS.983 or BI_S3_assembly.RAST.CDS.983_mRNA)

12. ATP:N-acetyl-L-glutamate 5-phosphotransferase, EC 2.7.2.8
   ATP + N-Acetyl-L-glutamate <-> ADP + n-acetylglutamyl-phosphate  (cytosol)
   Genes: BI_S3_assembly.RAST.CDS.4001 or BI_S3_assembly.RAST.CDS.4001_mRNA

13. N acetyl L glutamate 5 semialdehyde NADP plus 5 oxidoreductase phosphrylating, EC 1.2.1.38
   NADPH + H+ + n-acetylglutamyl-phosphate -> NADP + Phosphate + 2-Acetamido-5-oxopentanoate  (cytosol)
   Genes: BI_S3_assembly.RAST.CDS.4002 or BI_S3_assembly.RAST.CDS.4002_mRNA

14. N2-Acetyl-L-ornithine:2-oxoglutarate aminotransferase, EC 2.6.1.11
   2-Oxoglutarate + N-Acetylornithine <-> L-Glutamate + 2-Acetamido-5-oxopentanoate  (cytosol)
   Genes: BI_S3_assembly.RAST.CDS.1495

15. glutamate putrescine ligase, EC 6.3.1.11
   ATP + L-Glutamate + Putrescine -> ADP + Phosphate + H+ + gamma-L-Glutamylputrescine  (cytosol)
   Genes: BI_S3_assembly.RAST.CDS.2581 or BI_S3_assembly.RAST.CDS.2581_mRNA

16. rxn05124, EC 1.4.3.-, 1.4.3.M3
   H2O + O2 + gamma-L-Glutamylputrescine -> NH3 + H2O2 + gamma-glutamyl-gamma-butyraldehyde  (cytosol)
   Genes: BI_S3_assembly.RAST.CDS.2577 or BI_S3_assembly.RAST.CDS.2577_mRNA

17. gamma-glutamyl-gamma aminobutyric acid dehydrogenase, EC 1.2.1.-
   H2O + NADP + gamma-glutamyl-gamma-butyraldehyde -> NADPH + 2 H+ + gamma-Glutamyl-GABA  (cytosol)
   Genes: BI_S3_assembly.RAST.CDS.2578 or BI_S3_assembly.RAST.CDS.2578_mRNA

18. 4-(Glutamylamino)butanoate amidohydrolase, EC 3.5.1.94
   H2O + gamma-Glutamyl-GABA <-> L-Glutamate + GABA  (cytosol)
   Genes: BI_S3_assembly.RAST.CDS.2580 or BI_S3_assembly.RAST.CDS.2580_mRNA

19. N-succinyl-L-glutamate amidohydrolase, EC 3.5.1.96
   H2O + N-Succinyl-L-glutamate <-> L-Glutamate + Succinate  (cytosol)
   Genes: BI_S3_assembly.RAST.CDS.2797 or BI_S3_assembly.RAST.CDS.2797_mRNA

20. rxn05126, EC 1.2.1.-
   H2O + NAD + gamma-glutamyl-gamma-butyraldehyde -> NADH + 2 H+ + gamma-Glutamyl-GABA  (cytosol)
   Genes: BI_S3_assembly.RAST.CDS.2578 or BI_S3_assembly.RAST.CDS.2578_mRNA

21. L-glutamate 5-semialdehyde dehydratase (spontaneous)
   L-Glutamate5-semialdehyde -> H2O + H+ + 1-Pyrroline-5-carboxylate  (cytosol)
   Genes: unknown gene

22. Proline dehydrogenase, EC 1.5.99.8
   FAD + L-Proline <-> FADH2 + 1-Pyrroline-5-carboxylate  (cytosol)
   Genes: BI_S3_assembly.RAST.CDS.791

23. L-Proline:NADP+ 5-oxidoreductase, EC 1.5.1.2
   NADP + L-Proline <-> NADPH + 2 H+ + 1-Pyrroline-5-carboxylate  (cytosol)
   Genes: BI_S3_assembly.RAST.CDS.40 or BI_S3_assembly.RAST.CDS.40_mRNA

24. L-Proline:NAD+ 5-oxidoreductase, EC 1.5.1.2
   NAD + L-Proline <-> NADH + 2 H+ + 1-Pyrroline-5-carboxylate  (cytosol)
   Genes: BI_S3_assembly.RAST.CDS.40 or BI_S3_assembly.RAST.CDS.40_mRNA

25. N-succinyl-L-glutamate 5-semialdehyde:NAD+ oxidoreductase, EC 1.2.1.-, 1.2.1.71
   H2O + NAD + N-Succinyl-L-glutamate 5-semialdehyde -> NADH + 2 H+ + N-Succinyl-L-glutamate  (cytosol)
   Genes: BI_S3_assembly.RAST.CDS.2795 or BI_S3_assembly.RAST.CDS.2795_mRNA

26. 4-Aminobutyraldehyde:NAD+ oxidoreductase, EC 1.2.1.3
   H2O + NADP + 4-Aminobutanal -> NADPH + 2 H+ + GABA  (cytosol)
   Genes: BI_S3_assembly.RAST.CDS.1705 or BI_S3_assembly.RAST.CDS.1705_mRNA or BI_S3_assembly.RAST.CDS.2216 or BI_S3_assembly.RAST.CDS.2216_mRNA or BI_S3_assembly.RAST.CDS.2280 or BI_S3_assembly.RAST.CDS.2280_mRNA

27. 4-aminobutanal:NAD+ 1-oxidoreductase, EC 1.2.1.-, 1.2.1.19, 1.2.1.3
   H2O + NAD + 4-Aminobutanal -> NADH + 2 H+ + GABA  (cytosol)
   Genes: (BI_S3_assembly.RAST.CDS.1705 or BI_S3_assembly.RAST.CDS.1705_mRNA or BI_S3_assembly.RAST.CDS.2216 or BI_S3_assembly.RAST.CDS.2216_mRNA or BI_S3_assembly.RAST.CDS.2280 or BI_S3_assembly.RAST.CDS.2280_mRNA) or (BI_S3_assembly.RAST.CDS.2971 or BI_S3_assembly.RAST.CDS.2971_mRNA or BI_S3_assembly.RAST.CDS.2979 or BI_S3_assembly.RAST.CDS.2979_mRNA)

28. Carbamoyl-phosphate:L-ornithine carbamoyltransferase, EC 2.1.3.3
   Ornithine + Carbamoylphosphate -> Phosphate + H+ + Citrulline  (cytosol)
   Genes: BI_S3_assembly.RAST.CDS.3977 or BI_S3_assembly.RAST.CDS.3977_mRNA or BI_S3_assembly.RAST.CDS.430 or BI_S3_assembly.RAST.CDS.430_mRNA

29. 4-Guanidinobutanamide amidohydrolase, EC 3.5.1.4
   H2O + 4-Guanidinobutanamide -> NH3 + 4-Guanidinobutanoate  (cytosol)
   Genes: BI_S3_assembly.RAST.CDS.4167 or BI_S3_assembly.RAST.CDS.4167_mRNA

30. L arginine carboxy lyase agmatine forming, EC 4.1.1.19
   L-Arginine + H+ -> CO2 + Agmatine  (cytosol)
   Genes: BI_S3_assembly.RAST.CDS.2265 or BI_S3_assembly.RAST.CDS.2265_mRNA

31. Agmatine amidinohydrolase, EC 3.5.3.11
   H2O + Agmatine -> Urea + Putrescine  (cytosol)
   Genes: BI_S3_assembly.RAST.CDS.2266 or BI_S3_assembly.RAST.CDS.2266_mRNA

32. succinyl-CoA:L-arginine N2-succinyltransferase, EC 2.3.1.109
   L-Arginine + Succinyl-CoA -> CoA + H+ + N2-Succinyl-L-arginine  (cytosol)
   Genes: BI_S3_assembly.RAST.CDS.2794 or BI_S3_assembly.RAST.CDS.2794_mRNA

33. N2-succinyl-L-arginine iminohydrolase (decarboxylating), EC 2.6.1.69, 3.5.3.23
   2 H2O + 2 H+ + N2-Succinyl-L-arginine -> CO2 + 2 NH3 + N2-Succinyl-L-ornithine  (cytosol)
   Genes: BI_S3_assembly.RAST.CDS.2796 or BI_S3_assembly.RAST.CDS.2796_mRNA

34. Urea-1-carboxylate amidohydrolase, EC 3.5.1.54
   H2O + 3 H+ + Allophanate -> 2 CO2 + 2 NH3  (cytosol)
   Genes: (BI_S3_assembly.RAST.CDS.445 or BI_S3_assembly.RAST.CDS.445_mRNA) and (BI_S3_assembly.RAST.CDS.444 or BI_S3_assembly.RAST.CDS.444_mRNA)

35. rxn05129
   Phosphocreatine -> Phosphate + Creatinine  (cytosol)
   Genes: unknown gene

36. Creatinine iminohydrolase, EC 3.5.4.1, 3.5.4.21
   H2O + H+ + Creatinine <-> NH3 + N-Methylhydantoin  (cytosol)
   Genes: BI_S3_assembly.RAST.CDS.1500 or BI_S3_assembly.RAST.CDS.1500_mRNA

Genes: BI_S3_assembly.RAST.CDS.2793, BI_S3_assembly.RAST.CDS.2793_mRNA, BI_S3_assembly.RAST.CDS.4148, BI_S3_assembly.RAST.CDS.3359, BI_S3_assembly.RAST.CDS.3359_mRNA, BI_S3_assembly.RAST.CDS.1290, BI_S3_assembly.RAST.CDS.1290_mRNA, BI_S3_assembly.RAST.CDS.2073, BI_S3_assembly.RAST.CDS.2073_mRNA, BI_S3_assembly.RAST.CDS.2431, BI_S3_assembly.RAST.CDS.2431_mRNA, BI_S3_assembly.RAST.CDS.2446, BI_S3_assembly.RAST.CDS.2446_mRNA, BI_S3_assembly.RAST.CDS.2452, BI_S3_assembly.RAST.CDS.2452_mRNA, BI_S3_assembly.RAST.CDS.3019, BI_S3_assembly.RAST.CDS.3019_mRNA, BI_S3_assembly.RAST.CDS.312, BI_S3_assembly.RAST.CDS.312_mRNA, BI_S3_assembly.RAST.CDS.3338, BI_S3_assembly.RAST.CDS.3338_mRNA, BI_S3_assembly.RAST.CDS.4327, BI_S3_assembly.RAST.CDS.4327_mRNA, BI_S3_assembly.RAST.CDS.978, BI_S3_assembly.RAST.CDS.978_mRNA, BI_S3_assembly.RAST.CDS.983, BI_S3_assembly.RAST.CDS.983_mRNA, BI_S3_assembly.RAST.CDS.1500, BI_S3_assembly.RAST.CDS.1500_mRNA, BI_S3_assembly.RAST.CDS.2230, BI_S3_assembly.RAST.CDS.2230_mRNA, BI_S3_assembly.RAST.CDS.427, BI_S3_assembly.RAST.CDS.427_mRNA, BI_S3_assembly.RAST.CDS.1029, BI_S3_assembly.RAST.CDS.1029_mRNA, BI_S3_assembly.RAST.CDS.2578, BI_S3_assembly.RAST.CDS.2578_mRNA, BI_S3_assembly.RAST.CDS.432, BI_S3_assembly.RAST.CDS.432_mRNA, BI_S3_assembly.RAST.CDS.791, BI_S3_assembly.RAST.CDS.1495, BI_S3_assembly.RAST.CDS.4167, BI_S3_assembly.RAST.CDS.4167_mRNA, BI_S3_assembly.RAST.CDS.2081, BI_S3_assembly.RAST.CDS.2081_mRNA, BI_S3_assembly.RAST.CDS.2265, BI_S3_assembly.RAST.CDS.2265_mRNA, BI_S3_assembly.RAST.CDS.2794, BI_S3_assembly.RAST.CDS.2794_mRNA, BI_S3_assembly.RAST.CDS.4001, BI_S3_assembly.RAST.CDS.4001_mRNA, BI_S3_assembly.RAST.CDS.40, BI_S3_assembly.RAST.CDS.40_mRNA, BI_S3_assembly.RAST.CDS.2577, BI_S3_assembly.RAST.CDS.2577_mRNA, BI_S3_assembly.RAST.CDS.2795, BI_S3_assembly.RAST.CDS.2795_mRNA, BI_S3_assembly.RAST.CDS.4003, BI_S3_assembly.RAST.CDS.4003_mRNA, BI_S3_assembly.RAST.CDS.2266, BI_S3_assembly.RAST.CDS.2266_mRNA, BI_S3_assembly.RAST.CDS.2581, BI_S3_assembly.RAST.CDS.2581_mRNA, BI_S3_assembly.RAST.CDS.2797, BI_S3_assembly.RAST.CDS.2797_mRNA, BI_S3_assembly.RAST.CDS.1705, BI_S3_assembly.RAST.CDS.1705_mRNA, BI_S3_assembly.RAST.CDS.2216, BI_S3_assembly.RAST.CDS.2216_mRNA, BI_S3_assembly.RAST.CDS.2280, BI_S3_assembly.RAST.CDS.2280_mRNA, BI_S3_assembly.RAST.CDS.2971, BI_S3_assembly.RAST.CDS.2971_mRNA, BI_S3_assembly.RAST.CDS.2979, BI_S3_assembly.RAST.CDS.2979_mRNA, BI_S3_assembly.RAST.CDS.2796, BI_S3_assembly.RAST.CDS.2796_mRNA, BI_S3_assembly.RAST.CDS.4147, BI_S3_assembly.RAST.CDS.4147_mRNA, BI_S3_assembly.RAST.CDS.2580, BI_S3_assembly.RAST.CDS.2580_mRNA, BI_S3_assembly.RAST.CDS.4002, BI_S3_assembly.RAST.CDS.4002_mRNA, BI_S3_assembly.RAST.CDS.445, BI_S3_assembly.RAST.CDS.445_mRNA, BI_S3_assembly.RAST.CDS.444, BI_S3_assembly.RAST.CDS.444_mRNA, BI_S3_assembly.RAST.CDS.3977, BI_S3_assembly.RAST.CDS.3977_mRNA, BI_S3_assembly.RAST.CDS.430, BI_S3_assembly.RAST.CDS.430_mRNA